One subsystem of iHBEC (MSBIDynamics/HMPV-Host-VBOF), a genome-scale metabolic model of Homo sapiens: 50 reactions and 3 genes.
The model file names no subsystems; reactions are grouped by the subsystem or pathway that their identifiers have in BiGG, VMH, KEGG or MetaCyc, so a group may be only a fragment of its pathway.

1. 5 alpha dihydrotesterone intracellular transport
   5alpha-Dihydrotestosterone [endoplasmic reticulum] <=> 5alpha-Dihydrotestosterone [cytosol]

2. Glucuronidated compound transport
   5alpha-Dihydrotestosterone glucuronide [cytosol] <=> 5alpha-Dihydrotestosterone glucuronide [endoplasmic reticulum]

3. Cholesterol precursor intracellular transport
   Cholesta-5,7-dien-3beta-ol [endoplasmic reticulum] <=> Cholesta-5,7-dien-3beta-ol [cytosol]

4. S-Adenosyl-L-homocysteine intracellular diffusion
   S-Adenosyl-L-homocysteine [cytosol] <=> S-Adenosyl-L-homocysteine [endoplasmic reticulum]

5. S-Adenosyl-L-methionine intracellular diffusion
   S-Adenosyl-L-methionine [cytosol] <=> S-Adenosyl-L-methionine [endoplasmic reticulum]

6. Glucuronidated compound transport
   Bilirubin beta-diglucuronide [cytosol] <=> Bilirubin beta-diglucuronide [endoplasmic reticulum]

7. Glucuronidated compound transport
   Bilirubin monoglucuronide [cytosol] <=> Bilirubin monoglucuronide [endoplasmic reticulum]

8. Ceramide transport protein
   Ceramide (homo sapiens) [cytosol] <=> Ceramide (homo sapiens) [endoplasmic reticulum]
   Genes: CERT1

9. Ceramide transport protein
   Glucocerebroside (homo sapiens) [cytosol] <=> Glucocerebroside (homo sapiens) [endoplasmic reticulum]
   Genes: CERT1

10. Intracellular transport
   Arachidonic acid [cytosol] <=> Arachidonic acid [endoplasmic reticulum]

11. CO2 endoplasmic reticular transport via diffusion
   CO2 [cytosol] <=> CO2 [endoplasmic reticulum]

12. Glucuronidated compound transport
   17beta-estradiol 3-glucosiduronic acid [cytosol] <=> 17beta-estradiol 3-glucosiduronic acid [endoplasmic reticulum]

13. Estradiol intracellular transport
   Estradiol c [endoplasmic reticulum] <=> Estradiol c [cytosol]

14. Glucuronidated compound transport
   Estrone 3-glucosiduronic acid [cytosol] <=> Estrone 3-glucosiduronic acid [endoplasmic reticulum]

15. Estrone intracellular transport
   Estrone cytosol [endoplasmic reticulum] <=> Estrone cytosol [cytosol]

16. Xenobiotic transport
   Hydroxylated ebastine [endoplasmic reticulum] <=> Hydroxylated ebastine [cytosol]

17. Xenobiotic transport
   Ebastine c [endoplasmic reticulum] <=> Ebastine c [cytosol]

18. FADH2 transporter, endoplasmic reticulum
   FADH2 [cytosol] => FADH2 [endoplasmic reticulum]

19. FAD transporter, endoplasmic reticulum
   FAD [endoplasmic reticulum] => FAD [cytosol]

20. FOR transporter, endoplasmic reticulum
   Formate [cytosol] <=> Formate [endoplasmic reticulum]

21. Glucuronate endoplasmic reticular transport
   D-Glucuronate [cytosol] => D-Glucuronate [endoplasmic reticulum]

22. Glucose 6 phosphate endoplasmic reticular transport via diffusion
   D-Glucose 6-phosphate [cytosol] <=> D-Glucose 6-phosphate [endoplasmic reticulum]
   Genes: SLC37A4

23. Intracellular transport
   L-Glutamate [cytosol] <=> L-Glutamate [endoplasmic reticulum]

24. Glutathione transport via diffusion
   Reduced glutathione [cytosol] <=> Reduced glutathione [endoplasmic reticulum]

25. L-gulonate endoplasmic reticular export
   L-gulonate [endoplasmic reticulum] => L-gulonate [cytosol]

26. Palmitate ER export
   Hexadecanoate (n-C16:0) [endoplasmic reticulum] => Hexadecanoate (n-C16:0) [cytosol]

27. Hydroxylated estrogen derivative transport
   4,17 dihydroxy estradiol [cytosol] <=> 4,17 dihydroxy estradiol [endoplasmic reticulum]

28. NADPH transporter, endoplasmic reticulum
   NADPH [cytosol] => NADPH [endoplasmic reticulum]

29. NADP transporter, endoplasmic reticulum
   NADP+ [endoplasmic reticulum] => NADP+ [cytosol]

30. Leukotriene intracellular transport
   Leukotriene A4 cytosol [cytosol] <=> Leukotriene A4 cytosol [endoplasmic reticulum]

31. Leukotriene intracellular transport
   Leukotriene D4 ER [cytosol] <=> Leukotriene D4 ER [endoplasmic reticulum]

32. O2  transport  endoplasmic reticulum
   O2 [cytosol] <=> O2 [endoplasmic reticulum]

33. Phosphatidylethanolamine scramblase
   Phosphatidylethanolamine (homo sapiens) [cytosol] <=> Phosphatidylethanolamine (homo sapiens) [endoplasmic reticulum]

34. Phosphate transport, endoplasmic reticulum
   Phosphate [endoplasmic reticulum] <=> Phosphate [cytosol]
   Genes: SLC37A4

35. Retinoyl glucuronide efflux (13-cis) from ER
   13-cis-retinoyl glucuronide [endoplasmic reticulum] => 13-cis-retinoyl glucuronide [cytosol]

36. Retinoyl glucuronide efflux (13-cis)
   13-cis-retinoyl glucuronide [cytosol] => 13-cis-retinoyl glucuronide [extracellular space]

37. Retinoyl glucuronide efflux from ER
   Retinoyl glucuronide [endoplasmic reticulum] => Retinoyl glucuronide [cytosol]

38. Retinoic acid transport in ER
   Retinoate [cytosol] => Retinoate [endoplasmic reticulum]

39. Retinoic acid transport in ER (13-cis)
   13-cis-retinoate [cytosol] => 13-cis-retinoate [endoplasmic reticulum]

40. Phosphatidylcholine scramblase
   Phosphatidylcholine (homo sapiens) [cytosol] <=> Phosphatidylcholine (homo sapiens) [endoplasmic reticulum]

41. Sphinganine 1 phosphate endoplasmic reticular transport
   Sphinganine 1 phosphate [cytosol] <=> Sphinganine 1 phosphate [endoplasmic reticulum]

42. Sphinganine intracellular transport
   Sphinganine [endoplasmic reticulum] <=> Sphinganine [cytosol]

43. Sphingosine intracellular transport
   Sphingosine cytosol [cytosol] <=> Sphingosine cytosol [endoplasmic reticulum]

44. Sphingosine-1-phosphate transport
   Sphingosine 1-phosphate [cytosol] <=> Sphingosine 1-phosphate [endoplasmic reticulum]

45. Thromboxane A2 intracellular transport
   Thromboxane A2 [cytosol] <=> Thromboxane A2 [endoplasmic reticulum]

46. Lipid, flip-flop intracellular transport
   7alpha-Hydroxycholest-4-en-3-one [cytosol] <=> 7alpha-Hydroxycholest-4-en-3-one [endoplasmic reticulum]

47. Lipid, flip-flop intracellular transport
   7alpha,12alpha-Dihydroxycholest-4-en-3-one [cytosol] <=> 7alpha,12alpha-Dihydroxycholest-4-en-3-one [endoplasmic reticulum]

48. 24 trihydroxy cholesterol transport
   7-alpha,24(S)-Dihydroxycholesterol [endoplasmic reticulum] <=> 7-alpha,24(S)-Dihydroxycholesterol [cytosol]

49. UDPGlcA endoplasmic reticulum transport via UMP antiport
   UDP-D-glucuronate [endoplasmic reticulum] + UMP [cytosol] <=> UDP-D-glucuronate [cytosol] + UMP [endoplasmic reticulum]
   Genes: SLC35D1

50. UDP-Glc endoplasmic reticulum transport via CMP antiport
   UDPglucose [cytosol] + UMP [endoplasmic reticulum] <=> UDPglucose [endoplasmic reticulum] + UMP [cytosol]

Subsystem: Transport, Endoplasmic Reticular